Sulfur metabolism in Bacillus cereus E33L
Subsystem of AGORA2 Bacillus cereus E33L, a genome-scale metabolic model of Bacillus cereus E33L, version 2.01. It holds 12 reactions and 30 genes.

- S-Alkyl-L-cysteine S-oxide ⇌ 2-aminoacrylic acid + Alkyl sulfenate in the cytosol. S-Alkyl-L-cysteine S-oxide alkyl-sulfenate-lyase, encoded by WP_000122276.1 or WP_001201905.1 or BF28_RS06275 or WP_001175848.1 or BF28_RS09675.
- Menaquinol 8 + Phosphoadenosine phosphosulfate → 2 H+ + Menaquinone 8 + adenosine 3,5-bismonophosphate(4-) + Sulfite in the cytosol. Adenosine phosphosulfate reductase (Menaquinol) (EC 1.8.4.8), encoded by 288681.15.1377_12.peg.
- 3 Oxidized ferredoxin + 3 H2O + Hydrogen sulfide ⇌ 3 Reduced ferredoxin + 2 H+ + Sulfite in the cytosol. Sulfite reductase (ferredoxin) (EC 1.8.7.1), encoded by BF28_RS23685.
- 5 H+ + 3 NADPH + Sulfite → 3 H2O + Hydrogen sulfide + 3 NADP+ in the cytosol. sulfite reductase (NADPH2) (EC 1.8.1.2), encoded by 288681.15.4771_15.peg.
- 2 Reduced glutathione + thiosulfate(2-) ⇌ Oxidized glutathione + Hydrogen sulfide + Sulfite in the cytosol. Thiosulfate thiol sulfurtransferase, encoded by WP_000973792.1 or WP_001020761.1 or BF28_RS08795 or BF28_RS08970 or WP_000439880.1 or BF28_RS26195.
- 2 Aryl thiol + Hydroperoxide ⇌ H2O + alcohol + Oxidized thiol-containing reductant (R-S-S-R) in the cytosol. thiol-containing-reductant:hydroperoxide oxidoreductase, encoded by WP_000924422.1 or WP_000259041.1.
- Acetoacetate + Coenzyme M + NADP+ ⇌ CO2 + NADPH + 2-(2-Oxopropylthio)ethanesulfonate in the cytosol. 2-mercaptoethanesulfonate,acetoacetate:NADP+ oxidoreductase, encoded by WP_001288072.1.
- H2O + S-Methyl-3-phospho-1-thio-D-glycerate ⇌ H+ + S-Methyl-1-thio-D-glycerate + phosphate in the cytosol. S-Methyl-3-phospho-1-thio-D-glycerate phosphohydrolase, encoded by WP_001024255.1 or BF28_RS20070 or WP_000288835.1 or BF28_RS06955.
- phosphate + Sulfoacetaldehyde → Acetyl phosphate + H+ + Sulfite in the cytosol. Sulfoacetaldehyde acetyltransferase (EC 2.3.3.15), encoded by BF28_RS19505.
- Reduced FMN + O2 + Taurine → Aminoacetaldehyde + FMN + H2O + H+ + Sulfite in the cytosol. FMN-dependent monooxygenase taurine, encoded by WP_000422281.1 or BF28_RS16750.
- H2O + Phosphoadenosine phosphosulfate + Reduced thioredoxin → AMP + 2 H+ + phosphate + Sulfite + Oxidized thioredoxin in the cytosol. AMP,sulfite:thioredoxin-disulfide oxidoreductase(adenosine-5-phosphosulfate-forming) (EC 1.8.4.10), encoded by BF28_RS23700 and BF28_RS23700.
- H+ + NADPH + Oxidized thioredoxin ⇌ NADP+ + Reduced thioredoxin in the cytosol. Thioredoxin reductase (EC 1.8.1.9), encoded by BF28_RS06175 or BF28_RS01955 or BF28_RS23330 or BF28_RS29025 or BF28_RS05180.